SW620_Zielinski_2017_core (PhysiCelldFBA/dfba_sbml_models): Lysine metabolism
Organism: Homo sapiens
6 reactions and 7 genes.
The model file names no subsystems; reactions are grouped by the subsystem or pathway that their identifiers have in BiGG, VMH, KEGG or MetaCyc, so a group may be only a fragment of its pathway.

- L-2-Aminoadipate [cytosol] + 2-Oxoglutarate [mitochondrion] ⇌ 2-Oxoglutarate [cytosol] + L-2-Aminoadipate [mitochondrion]. L-2-aminoadipate shuttle (cytosol/mitochondria), encoded by SLC25A21.
- L-2-Aminoadipate + 2-Oxoglutarate → 2-Oxoadipate + L-Glutamate in the cytosol. 2-aminoadipate transaminase, irreversible, encoded by AADAT or AADAT.
- 2-Oxoadipate + CoA + NAD+ → CO2 + Glutaryl-CoA + NADH in the mitochondrion. 2-Oxoadipate:lipoamde 2-oxidoreductase(decarboxylating and acceptor-succinylating) (mitochondria) (EC 1.2.1.52, 1.2.4.2, 1.8.1.4), encoded by (DLD and PDHX and DLST and OGDH) or (DLD and PDHX and DLST and OGDH).
- 2-Oxoglutarate + H+ + L-Lysine + NADH → H2O + NAD+ + L-Saccharopine in the mitochondrion. saccharopine dehydrogenase (NADP, L-lysine forming), mitochondrial (EC 1.5.1.8), encoded by AASS.
- H2O + NAD+ + L-Saccharopine → L-2-Aminoadipate 6-semialdehyde + L-Glutamate + H+ + NADH in the mitochondrion. saccharopine dehydrogenase (NAD, L-glutamate forming), mitochondrial (EC 1.5.1.10, 1.5.1.9), encoded by AASS.
- L-2-Aminoadipate 6-semialdehyde + H2O + NAD+ → L-2-Aminoadipate + 2 H+ + NADH in the mitochondrion. L-aminoadipate-semialdehyde dehydrogenase (NADH), mitochondrial (EC 1.2.1.31), no gene assigned.

Genes: SLC25A21, DLD, PDHX, DLST, OGDH, AADAT, AASS